Vitamin B12 metabolism in Streptococcus mutans TCI 78
Subsystem of AGORA2 Streptococcus mutans TCI 78, a genome-scale metabolic model of Streptococcus mutans TCI 78, version 2.01. It holds 13 reactions and 3 genes.

- Adenosyl cobyrinate diamide + 4 ATP + 4 L-glutamine + 4 H2O -> adenosyl-cobyric acid + 4 ADP + 4 L-glutamate + 4 H+ + 4 phosphate in the cytosol. adenosylcobyric acid synthase (glutamine-hydrolysing) (EC 6.3.5.10), encoded by WP_002270955.1.
- ATP + Cobinamide + H+ <-> Adenosyl cobinamide + triphosphate(5-) in the cytosol. Cobinamide adenyltransferase (EC 2.5.1.17), no gene assigned.
- Adenosyl cobinamide + ATP -> Adenosyl cobinamide phosphate + ADP + H+ in the cytosol. Adenosyl cobinamide kinase (EC 2.7.1.156), no gene assigned.
- Adenosyl cobinamide phosphate + GTP + H+ -> Adenosine-GDP-cobinamide + Diphosphate in the cytosol. Adenosyl cobinamide phosphate guanyltransferase (EC 2.7.1.156), no gene assigned.
- Adenosine-GDP-cobinamide + N1-(alpha-D-ribosyl)-5,6-dimethylbenzimidazole -> Adenosylcobalamin + GMP + H+ in the cytosol. Adenosylcobalamin 5-phosphate synthase (EC 3.1.3.73), no gene assigned.
- cobalt-precorrin 8 <-> Cobyrinate in the cytosol. precorrin-8X methylmutase (EC 5.4.1.2), encoded by I6L88_RS04035 [WP_002264266.1] or K5C_RS0104890.
- 2 S-Adenosyl-L-methionine + Coproporphyrinogen III -> 2 CO2 + 2 5-Deoxyadenosine + 2 L-methionine + Protoporphyrinogen IX in the cytosol. Oxygen Independent coproporphyrinogen-III oxidase (EC 1.3.99.22), no gene assigned.
- 3 Fumarate + Protoporphyrinogen IX -> Protoporphyrin + 3 Succinate in the cytosol. protoporphyrinogen oxidase (anaerobic) (EC 1.3.3.4), no gene assigned.
- H+ + Precorrin 8 -> Hydrogenobyrinate in the cytosol. precorrin-8X methylmutase (EC 5.4.1.2), encoded by K5C_RS0104890 or I6L88_RS04035 [WP_002264266.1].
- N1-(5-Phospho-alpha-D-ribosyl)-5,6-dimethylbenzimidazole + H2O -> phosphate + N1-(alpha-D-ribosyl)-5,6-dimethylbenzimidazole in the cytosol. alpha-ribazole 5-phosphate phosphatase (EC 3.1.3.-), no gene assigned.
- 2 S-Adenosyl-L-methionine + Uroporphyrinogen III -> 2 S-Adenosyl-L-homocysteine + dihydrosirohydrochlorin + H+ in the cytosol. uroporphyrinogen methyltransferase (EC 2.1.1.107), no gene assigned.
- dihydrosirohydrochlorin + NAD+ -> H+ + NADH + sirohydrochlorin in the cytosol. sirohydrochlorin dehydrogenase (NAD) (EC 1.3.1.76, 2.1.1.107), no gene assigned.
- Fe2+ + sirohydrochlorin -> 3 H+ + Siroheme in the cytosol. sirohydrochlorin ferrochelatase (EC 2.1.1.107, 1.3.1.76, 4.99.1.4), no gene assigned.